One subsystem of AGORA2 Helicobacter pylori Hp P 2b, a genome-scale metabolic model of Helicobacter pylori Hp P 2b, version 2.01: 15 reactions and 8 genes.
Reactions are grouped by the subsystem they have in other AGORA2 strains.

reaction | equation | compartment | EC | gene rule | PMID
(S)-2-Aceto-2-hydroxybutanoate isomerase | (S)-2-Aceto-2-hydroxybutanoate ⇌ (R)-3-Hydroxy-3-methyl-2-oxopentanoate | cytoplasm | 1.1.1.86, 5.4.99.3 | AYS08_RS02040 or WP_001207566.1 or AYS08_RS02040 or WP_001207566.1 | -
(R)-2,3-Dihydroxy-3-methylpentanoate:NADP+ oxidoreductase | (R)-2,3-Dihydroxy-3-methylpentanoate + NADP+ ⇌ (R)-3-Hydroxy-3-methyl-2-oxopentanoate + H+ + NADPH | cytoplasm | 1.1.1.86 | WP_001207566.1 or AYS08_RS02040 or AYS08_RS02040 or WP_001207566.1 | -
acetolactate synthase | H+ + 2 Pyruvate → (S)-2-Acetolactate + CO2 | cytoplasm | 2.2.1.6 | WP_001232601.1 | -
(S)-2-Acetolactate isomerase | (S)-2-Acetolactate ⇌ 2-Oxo-3-hydroxyisovalerate | cytoplasm | 5.4.99.3, 1.1.1.86 | 992099.3.426.peg | -
ketol-acid reductoisomerase (2,3-dihydroxy-3-methylbutanoate) | (R)-2,3-Dihydroxy-3-methylbutanoate + NADP+ ⇌ 2-Oxo-3-hydroxyisovalerate + H+ + NADPH | cytoplasm | 1.1.1.86 | 992099.3.426.peg | -
ketol-acid reductoisomerase (2,3-dihydroxy-3-methylbutanoate) | (R)-2,3-Dihydroxy-3-methylbutanoate + NADP+ ⇌ (S)-2-Acetolactate + H+ + NADPH | cytoplasm | 1.1.1.86 | 992099.3.426.peg | -
pyruvatethiamin diphosphate acetaldehydetransferase | H+ + Pyruvate + Thiamine diphosphate → CO2 + Hydroxy ethyl Thiamin diphosphate | cytoplasm | 2.2.1.6 | WP_001232601.1 | -
Isoleucine Transaminase | 2-Oxoglutarate + L-isoleucine ⇌ 3-methyl-2-oxopentanoate + L-glutamate | cytoplasm | 2.6.1.42 | 992099.3.1629_18.peg | -
2-oxoisovalerate dehydrogenase (acylating; 3-methyl-2-oxopentanoate) | 3-methyl-2-oxopentanoate + CoA + NAD+ → 2-methylbutanoyl-CoA(4-) + CO2 + NADH | cytoplasm | 1.2.1.25 | - | -
Leucine Transaminase | 2-Oxoglutarate + L-leucine ⇌ 4-methyl-2-oxopentanoate + L-glutamate | cytoplasm | 2.6.1.42, 2.6.1.6, 2.6.1.67 | 992099.3.1629_18.peg | -
2-oxoisovalerate dehydrogenase (acylating; 4-methyl-2-oxopentaoate) | 4-methyl-2-oxopentanoate + CoA + NAD+ ⇌ CO2 + Isovaleryl-CoA + NADH | cytoplasm | 1.2.1.25 | - | -
Valine Transaminase | 2-Oxoglutarate + L-valine ⇌ 3-methyl-2-oxobutanoate + L-glutamate | cytoplasm | 2.6.1.42, 2.6.1.6 | 992099.3.1629_18.peg | -
ketol-acid reductoisomerase (2-Acetolactate) | (S)-2-Aceto-2-hydroxybutanoate + H+ + NADPH ⇌ (R)-2,3-Dihydroxy-3-methylpentanoate + NADP+ | cytoplasm | 1.1.1.86 | 992099.3.426.peg | -
2-Methylacetyl-CoA thiolase | 2-methylacetoacetyl-CoA(4-) + CoA → Acetyl-CoA + Propanoyl-CoA | cytoplasm | 2.3.1.16 | AYS08_RS03725 | -
3-oxoacid CoA-transferase (Succinyl-CoA: acetoacetate) | Acetoacetate + Succinyl-CoA ⇌ Acetoacetyl-CoA + Succinate | cytoplasm | 2.8.3.5 | AYS08_RS03715 or AYS08_RS03720 | -

Genes: WP_001207566.1, AYS08_RS02040, WP_001232601.1, 992099.3.426.peg, 992099.3.1629_18.peg, AYS08_RS03725, AYS08_RS03715, AYS08_RS03720

Subsystem: Valine, leucine, and isoleucine metabolism